diacylglycerol and triacylglycerol biosynthesis in Stanieria cyanosphaera
Subsystem of Stanieria-Cyanosphaera (paromita98/RECONSTRUCTION-OF-GENOME-SCALE-METABOLIC-MODEL), a genome-scale metabolic model of Stanieria cyanosphaera. It holds 17 reactions and 1 gene.

reaction | equation | compartment | EC | gene rule | PMID
rxn06141_c0: Acyl-CoA:2-acyl-sn-glycerol-3-phosphate O-acyltransferase | Acyl-CoA + 2-Acyl-sn-glycerol 3-phosphate → H+ + CoA + 1,2-diacyl-sn-glycerol 3-phosphate | cytosol | 2.3.1.51 | NC_019748_1_3437989_3438633 | -
rxn08083_c0: 1-tetradecanoyl-sn-glycerol 3-phosphate O-acyltransferase (n-C12:0) | H+ + Dodecanoyl-ACP + 1-dodecanoyl-sn-glycerol 3-phosphate → ACP + 1,2-didodecanoyl-sn-glycerol 3-phosphate | cytosol | 2.3.1.51 | NC_019748_1_3437989_3438633 | -
rxn08084_c0: 1-tetradecanoyl-sn-glycerol 3-phosphate O-acyltransferase (n-C14:0) | H+ + Myristoyl-ACP + 1-tetradecanoyl-sn-glycerol 3-phosphate ⇌ ACP + 1,2-ditetradecanoyl-sn-glycerol 3-phosphate | cytosol | 2.3.1.51 | NC_019748_1_3437989_3438633 | -
rxn08085_c0: 1-tetradec-7-enoyl-sn-glycerol 3-phosphate O-acyltransferase (n-C14:1) | Tetradecenoyl-ACP + 1-tetradec-7-enoyl-sn-glycerol 3-phosphate → ACP + 1,2-ditetradec-7-enoyl-sn-glycerol 3-phosphate | cytosol | 2.3.1.51 | NC_019748_1_3437989_3438633 | -
rxn08086_c0: 1-hexadecanoyl-sn-glycerol 3-phosphate O-acyltransferase (n-C16:0) | Palmitoyl-ACP + 1-hexadecanoyl-sn-glycerol 3-phosphate → ACP + 1,2-dihexadecanoyl-sn-glycerol 3-phosphate | cytosol | 2.3.1.51 | NC_019748_1_3437989_3438633 | -
rxn08087_c0: 1-hexadec-7-enoyl-sn-glycerol 3-phosphate O-acyltransferase (n-C16:1) | Hexadecenoyl-ACP + 1-hexadec-9-enoyl-sn-glycerol 3-phosphate → ACP + 1,2-dihexadec-9-enoyl-sn-glycerol 3-phosphate | cytosol | 2.3.1.51 | NC_019748_1_3437989_3438633 | -
rxn08088_c0: 1-octadecanoyl-sn-glycerol 3-phosphate O-acyltransferase (n-C18:0) | H+ + Octadecanoyl-ACP + 1-octadecanoyl-sn-glycerol 3-phosphate → ACP + 1,2-dioctadecanoyl-sn-glycerol 3-phosphate | cytosol | 2.3.1.51 | NC_019748_1_3437989_3438633 | -
rxn08089_c0: 1-octadec-7-enoyl-sn-glycerol 3-phosphate O-acyltransferase (n-C18:1) | Octadecenoyl-ACP + 1-octadec-11-enoyl-sn-glycerol 3-phosphate → ACP + 1,2-dioctadec-11-enoyl-sn-glycerol 3-phosphate | cytosol | 2.3.1.51 | NC_019748_1_3437989_3438633 | -
rxn10211_c0: palmitoyl-1-acylglycerol-3-phosphate O-acyltransferase | Palmitoyl-CoA + 1-hexadecanoyl-sn-glycerol 3-phosphate → CoA + 1,2-dihexadecanoyl-sn-glycerol 3-phosphate | cytosol | 2.3.1.51 | NC_019748_1_3437989_3438633 | -
rxn10212_c0: myristoyl-1-acylglycerol-3-phosphate O-acyltransferase | H+ + Myristoyl-CoA + 1-tetradecanoyl-sn-glycerol 3-phosphate → CoA + 1,2-ditetradecanoyl-sn-glycerol 3-phosphate | cytosol | 2.3.1.51 | NC_019748_1_3437989_3438633 | -
rxn10213_c0: stearoyl-1-acylglycerol-3-phosphate O-acyltransferase | H+ + strcoa + 1-octadecanoyl-sn-glycerol 3-phosphate → CoA + 1,2-dioctadecanoyl-sn-glycerol 3-phosphate | cytosol | 2.3.1.51 | NC_019748_1_3437989_3438633 | -
rxn10214_c0: isoheptadecanoyl-1-acylglycerol-3-phosphate O-acyltransferase | fa11coa + 1-isoheptadecanoyl-sn-glycerol 3-phosphate → H+ + CoA + 1,2-diisoheptadecanoyl-sn-glycerol 3-phosphate | cytosol | 2.3.1.51 | NC_019748_1_3437989_3438633 | -
rxn10215_c0: anteisoheptadecanoyl-1-acylglycerol-3-phosphate O-acyltransferase | fa12coa + 1-anteisoheptadecanoyl-sn-glycerol 3-phosphate → H+ + CoA + 1,2-dianteisoheptadecanoyl-sn-glycerol 3-phosphate | cytosol | 2.3.1.51 | NC_019748_1_3437989_3438633 | -
rxn10216_c0: isotetradecanoyl-1-acylglycerol-3-phosphate O-acyltransferase | fa1coa + 1-isotetradecanoyl-sn-glycerol 3-phosphate → H+ + CoA + 1,2-diisotetradecanoyl-sn-glycerol 3-phosphate | cytosol | 2.3.1.51 | NC_019748_1_3437989_3438633 | -
rxn10217_c0: isopentadecanoyl-1-acylglycerol-3-phosphate O-acyltransferase | fa3coa + 1-isopentadecanoyl-sn-glycerol 3-phosphate → H+ + CoA + 1,2-diisopentadecanoyl-sn-glycerol 3-phosphate | cytosol | 2.3.1.51 | NC_019748_1_3437989_3438633 | -
rxn10218_c0: anteisopentadecanoyl-1-acylglycerol-3-phosphate O-acyltransferase | fa4coa + 1-anteisopentadecanoyl-sn-glycerol 3-phosphate → H+ + CoA + 1,2-dianteisopentadecanoyl-sn-glycerol 3-phosphate | cytosol | 2.3.1.51 | NC_019748_1_3437989_3438633 | -
rxn10219_c0: isohexadecanoyl-1-acylglycerol-3-phosphate O-acyltransferase | fa6coa + 1-isohexadecanoyl-sn-glycerol 3-phosphate → H+ + CoA + 1,2-diisohexadecanoyl-sn-glycerol 3-phosphate | cytosol | 2.3.1.51 | NC_019748_1_3437989_3438633 | -